One subsystem of D. longicatena H1 (complicatedZ/CGP), a genome-scale metabolic model of an organism or community that the file does not name: 15 reactions and 26 genes.
The model file names no subsystems; reactions are grouped by the subsystem or pathway that their identifiers have in BiGG, VMH, KEGG or MetaCyc, so a group may be only a fragment of its pathway.

1. ATP:oxaloacetate carboxy-lyase (transphosphorylating;phosphoenolpyruvate-forming), EC 4.1.1.49
   ATP + Oxaloacetate → ADP + CO2 + Phosphoenolpyruvate  (cytosol)
   Genes: AJKBPMOI_01786

2. 2-phospho-D-glycerate hydro-lyase (phosphoenolpyruvate-forming), EC 4.2.1.11
   2-Phospho-D-glycerate ⇌ H2O + Phosphoenolpyruvate  (cytosol)
   Genes: AJKBPMOI_00623 or AJKBPMOI_00426

3. Salicin 6-phosphate glucohydrolase, EC 3.2.1.86
   H2O + Salicin-6P → beta-D-Glucose 6-phosphate + Saligenin  (cytosol)
   Genes: AJKBPMOI_02503 or AJKBPMOI_01802

4. beta-D-Glucose 6-phosphate ketol-isomerase, EC 5.3.1.9
   beta-D-Glucose 6-phosphate ⇌ D-fructose-6-phosphate  (cytosol)
   Genes: AJKBPMOI_00001

5. D-Glyceraldehyde-3-phosphate:NAD+ oxidoreductase(phosphorylating), EC 1.2.1.12, 1.2.1.59
   NAD + Phosphate + Glyceraldehyde3-phosphate ⇌ NADH + H+ + 1,3-Bisphospho-D-glycerate  (cytosol)
   Genes: AJKBPMOI_00995 or AJKBPMOI_02928

6. ATP:3-phospho-D-glycerate 1-phosphotransferase, EC 2.7.2.3
   ATP + 3-Phosphoglycerate ⇌ ADP + 1,3-Bisphospho-D-glycerate  (cytosol)
   Genes: AJKBPMOI_00996

7. (S)-Lactate:NAD+ oxidoreductase, EC 1.1.1.27
   NAD + L-Lactate ⇌ NADH + Pyruvate + H+  (cytosol)
   Genes: AJKBPMOI_01923

8. ATP:pyruvate 2-O-phosphotransferase, EC 2.7.1.40
   ATP + Pyruvate → ADP + Phosphoenolpyruvate + H+  (cytosol)
   Genes: AJKBPMOI_01244

9. pyruvate:thiamin diphosphate acetaldehydetransferase (decarboxylating), EC 1.2.4.1, 2.2.1.6, 4.1.1.1
   Pyruvate + TPP + H+ → CO2 + 2-Hydroxyethyl-ThPP  (cytosol)
   Genes: (AJKBPMOI_01489 or AJKBPMOI_01005) and (AJKBPMOI_01282 or AJKBPMOI_01490)

10. D-glyceraldehyde-3-phosphate aldose-ketose-isomerase, EC 5.3.1.1
   Glyceraldehyde3-phosphate ⇌ Glycerone-phosphate  (cytosol)
   Genes: AJKBPMOI_00997 or AJKBPMOI_00112 or AJKBPMOI_00457

11. Arbutin 6-phosphate glucohydrolase, EC 3.2.1.86
   H2O + Arbutin-6P → Quinol + beta-D-Glucose 6-phosphate  (cytosol)
   Genes: AJKBPMOI_02503 or AJKBPMOI_01802

12. 2-Phospho-D-glycerate 2,3-phosphomutase, EC 5.4.2.1, 5.4.2.11, 5.4.2.12
   2-Phospho-D-glycerate ⇌ 3-Phosphoglycerate  (cytosol)
   Genes: AJKBPMOI_00998 or AJKBPMOI_02180

13. Ethanol:NAD+ oxidoreductase, EC 1.1.1.1, 1.1.1.71
   NAD + Ethanol ⇌ NADH + H+ + Acetaldehyde  (cytosol)
   Genes: AJKBPMOI_00373 or AJKBPMOI_01265 or AJKBPMOI_02267 or AJKBPMOI_02194

14. Acetaldehyde:NAD+ oxidoreductase, EC 1.2.1.3, 1.2.1.5
   H2O + NAD + Acetaldehyde → NADH + Acetate + 2 H+  (cytosol)
   Genes: AJKBPMOI_02193

15. D-glucose 1-epimerase, EC 5.1.3.3
   D-Glucose ⇌ beta-D-Glucose  (cytosol)
   Genes: AJKBPMOI_01569

Genes: AJKBPMOI_01786, AJKBPMOI_01244, AJKBPMOI_02503, AJKBPMOI_01802, AJKBPMOI_00995, AJKBPMOI_02928, AJKBPMOI_02193, AJKBPMOI_00001, AJKBPMOI_01923, AJKBPMOI_00997, AJKBPMOI_00112, AJKBPMOI_00457, AJKBPMOI_00996, AJKBPMOI_00998, AJKBPMOI_02180, AJKBPMOI_00373, AJKBPMOI_01265, AJKBPMOI_02267, AJKBPMOI_02194, AJKBPMOI_01489, AJKBPMOI_01005, AJKBPMOI_01282, AJKBPMOI_01490, AJKBPMOI_00623, AJKBPMOI_00426, AJKBPMOI_01569

Subsystem: Glycolysis / Gluconeogenesis